One subsystem of Lactobacillus delbrueckii subsp. bulgaricus (Tjmoutinho/Lactobacillus), a genome-scale metabolic model of Lactobacillus delbrueckii subsp. bulgaricus: 7 reactions and 5 genes.
The model file names no subsystems; reactions are grouped by the subsystem or pathway that their identifiers have in BiGG, VMH, KEGG or MetaCyc, so a group may be only a fragment of its pathway.

- H2O + NAD + 3-Methylsalicylaldehyde ⇌ NADH + 2 H+ + 3-Methylsalicylate in the cytosol. rxn04723 (EC 1.2.1.-), encoded by 1585_._15_._peg_._417.
- NAD + (2-Naphthyl)methanol ⇌ NADH + H+ + 2-Naphthaldehyde in the cytosol. (2-naphthyl)methanol:NAD+ oxidoreductase (EC 1.1.1.1), encoded by 1585_._15_._peg_._1129 or 1585_._15_._peg_._1139 or 1585_._15_._peg_._1140 or 1585_._15_._peg_._1141.
- H2O + NAD + 2-Naphthaldehyde ⇌ NADH + 2 H+ + 2-Naphthoic acid in the cytosol. rxn04737 (EC 1.2.1.-), encoded by 1585_._15_._peg_._417.
- H2O + NAD + Salicylaldehyde ⇌ NADH + 2 H+ + SALC in the cytosol. salicylaldehyde:NAD+ oxidoreductase (EC 1.2.1.-, 1.2.1.65), encoded by 1585_._15_._peg_._417.
- NAD + 1-Naphthalenemethanol ⇌ NADH + H+ + 1-Naphthaldehyde in the cytosol. 1-hydroxymethylnaphthalene:NAD+ oxidoreductase (EC 1.1.1.1), encoded by 1585_._15_._peg_._1129 or 1585_._15_._peg_._1139 or 1585_._15_._peg_._1140 or 1585_._15_._peg_._1141.
- H2O + NAD + 1-Naphthaldehyde ⇌ NADH + 2 H+ + 1-Naphthoic acid in the cytosol. rxn04727 (EC 1.2.1.-), encoded by 1585_._15_._peg_._417.
- H2O + NAD + 4-Hydroxymethylsalicylaldehyde ⇌ NADH + 2 H+ + 4-Hydroxymethylsalicylate in the cytosol. rxn04744 (EC 1.2.1.-), encoded by 1585_._15_._peg_._417.

Subsystem: Naphthalene degradation